One subsystem of ecoli (jotech/gapseq), a genome-scale metabolic model of an organism or community that the file does not name: 20 reactions and 18 genes.

- H+ + Pyruvate + TPP -> CO2 + 2-Hydroxyethyl-ThPP in the cytosol. pyruvate:thiamin diphosphate acetaldehydetransferase (decarboxylating) (EC 2.2.1.6), encoded by NP_414620.1 and (NP_415040.1 or NP_415392.1 or NP_416874.1 or NP_418127.1 or YP_025294.2).
- NAD + Ethanol <-> H+ + NADH + Acetaldehyde in the cytosol. Ethanol:NAD+ oxidoreductase (EC 1.1.1.1), encoded by NP_414890.1 or NP_415141.1 or NP_415757.1 or NP_415995.4 or NP_416948.4 or NP_417279.2 or YP_026233.1.
- NAD + Glycerol <-> H+ + NADH + D-Glyceraldehyde in the cytosol. Glycerol:NAD+ oxidoreductase (EC 1.1.1.1), encoded by NP_414743.1 or NP_414890.1 or NP_414953.2 or NP_415141.1 or NP_415757.1 or NP_415995.4 or NP_416295.1 or NP_416948.4 or NP_417279.2 or NP_417474.1 or NP_417485.4 or YP_026233.1.
- NAD + Retinol <-> H+ + NADH + Retinal in the cytosol. Retinol:NAD+ oxidoreductase (EC 1.1.1.1), encoded by NP_414890.1 or NP_415141.1 or NP_415757.1 or NP_415995.4 or NP_416948.4 or NP_417279.2 or YP_026233.1.
- NADH + Mevaldate -> NAD + Mevalonic acid in the cytosol. (R)-Mevalonate:NAD+ oxidoreductase (EC 1.1.1.1), encoded by NP_414890.1 or NP_415141.1 or NP_415757.1 or NP_415995.4 or NP_416948.4 or NP_417279.2 or YP_026233.1.
- H+ + NADH + Propanal <-> NAD + Optal in the cytosol. Propane-1,3-diol:NAD+ 1-oxidoreductase (EC 1.1.1.1), encoded by NP_414890.1 or NP_415141.1 or NP_415757.1 or NP_415995.4 or NP_416948.4 or NP_417279.2 or YP_026233.1.
- NAD + 2-phenylethanol <-> H+ + NADH + alpha-Tolualdehyde in the cytosol. Phenylethylalcohol:NAD+ oxidoreductase (EC 1.1.1.1), encoded by NP_414890.1 or NP_415141.1 or NP_415757.1 or NP_415995.4 or NP_416948.4 or NP_417279.2 or YP_026233.1.
- NAD + Tyrosol <-> H+ + NADH + 4-Hydroxyphenylacetaldehyde in the cytosol. 4-Hydroxyphenylethanol:NAD+ oxidoreductase (EC 1.1.1.1), encoded by NP_414890.1 or NP_415141.1 or NP_415757.1 or NP_415995.4 or NP_416948.4 or NP_417279.2 or YP_026233.1.
- NAD + 5beta-Cholestane-3alpha,7alpha,26-triol <-> H+ + NADH + 3alpha,7alpha-Dihydroxy-5beta-cholestan-26-al in the cytosol. rxn03282 (EC 1.1.1.1), encoded by NP_414890.1 or NP_415141.1 or NP_415757.1 or NP_415995.4 or NP_416948.4 or NP_417279.2 or YP_026233.1.
- NAD + 3,4-Dihydroxyphenylethyleneglycol <-> H+ + NADH + 3,4-Dihydroxymandelaldehyde in the cytosol. 3,4-Dihydroxyphenylethyleneglycol:NAD+ oxidoreductase (EC 1.1.1.1), encoded by NP_414890.1 or NP_415141.1 or NP_415757.1 or NP_415995.4 or NP_416948.4 or NP_417279.2 or YP_026233.1.
- NAD + Isoamyl alcohol <-> H+ + NADH + 3-Methylbutanal in the cytosol. 3-Methylbutanol:NAD(P) oxidoreductase (EC 1.1.1.1), encoded by NP_414890.1 or NP_415141.1 or NP_415757.1 or NP_415995.4 or NP_416948.4 or NP_417279.2 or YP_026233.1.
- NAD + 1-Naphthalenemethanol <-> H+ + NADH + 1-Naphthaldehyde in the cytosol. 1-hydroxymethylnaphthalene:NAD+ oxidoreductase (EC 1.1.1.1), encoded by NP_414890.1 or NP_415141.1 or NP_415757.1 or NP_415995.4 or NP_416948.4 or NP_417279.2 or YP_026233.1.
- NAD + (2-Naphthyl)methanol <-> H+ + NADH + 2-Naphthaldehyde in the cytosol. (2-naphthyl)methanol:NAD+ oxidoreductase (EC 1.1.1.1), encoded by NP_414890.1 or NP_415141.1 or NP_415757.1 or NP_415995.4 or NP_416948.4 or NP_417279.2 or YP_026233.1.
- H+ + NADH + Chloral hydrate -> H2O + NAD + Trichloroethanol in the cytosol. Trichloroethanol:NAD+ oxidoreductase (EC 1.1.1.1), encoded by NP_414890.1 or NP_415141.1 or NP_415757.1 or NP_415995.4 or NP_416948.4 or NP_417279.2 or YP_026233.1.
- H+ + NADH + Aldophosphamide <-> NAD + Alcophosphamide in the cytosol. alcophosphamide:NAD+ oxidoreductase (EC 1.1.1.1), encoded by NP_414890.1 or NP_415141.1 or NP_415757.1 or NP_415995.4 or NP_416948.4 or NP_417279.2 or YP_026233.1.
- NAD + 2-Phenyl-1,3-propanediol monocarbamate <-> H+ + NADH + 3-Carbamoyl-2-phenylpropionaldehyde in the cytosol. 2-phenyl-1,3-propanediol monocarbamate:NAD+ oxidoreductase (EC 1.1.1.1), encoded by NP_414890.1 or NP_415141.1 or NP_415757.1 or NP_415995.4 or NP_416948.4 or NP_417279.2 or YP_026233.1.
- NAD + 4-Hydroxy-5-phenyltetrahydro-1,3-oxazin-2-one <-> H+ + NADH + 5-Phenyl-1,3-oxazinane-2,4-dione in the cytosol. 4-hydroxy-5-phenyltetrahydro-1,3-oxazin-2-one:NAD+ oxidoreductase (EC 1.1.1.1), encoded by NP_414890.1 or NP_415141.1 or NP_415757.1 or NP_415995.4 or NP_416948.4 or NP_417279.2 or YP_026233.1.
- H+ + 4MOP -> CO2 + 3-Methylbutanal in the cytosol. 4-Methyl-2-oxopentanoate decarboxylase (EC 4.1.1.72), no gene assigned.
- NAD + trans-3-Chloro-2-propene-1-ol <-> H+ + NADH + 3-Chloroallyl aldehyde in the cytosol. trans-3-Chloro-2-propene-1-ol:NAD+ oxidoreductase (EC 1.1.1.1), encoded by NP_414890.1 or NP_415141.1 or NP_415757.1 or NP_415995.4 or NP_416948.4 or NP_417279.2 or YP_026233.1.
- NAD + cis-3-Chloro-2-propene-1-ol <-> H+ + NADH + cis-3-Chloroallyl aldehyde in the cytosol. cis-3-Chloro-2-propene-1-ol:NAD+ oxidoreductase (EC 1.1.1.1), encoded by NP_414890.1 or NP_415141.1 or NP_415757.1 or NP_415995.4 or NP_416948.4 or NP_417279.2 or YP_026233.1.

Subsystem: pyruvate fermentation to ethanol II